# RNA polymerase - Sphingomonas sp. LK11
KEGG pathway splk03020
Organism: Sphingomonas sp. LK11 (Prokaryotes > Bacteria > Alphaproteobacteria > Sphingomonas)
Derived from the reference map by orthology, which does not show that the pathway is active here.
Class: Genetic Information Processing > Transcription

Genes:
AV944_16720: DNA-directed RNA polymerase subunit beta [K03043; EC 2.7.7.6]
AV944_16715: DNA-directed RNA polymerase subunit beta' [K03046; EC 2.7.7.6]
AV944_05395: DNA-directed RNA polymerase subunit alpha [K03040; EC 2.7.7.6]
AV944_02645: DNA-directed RNA polymerase subunit omega [K03060; EC 2.7.7.6]
AV944_16840: DNA primase [K03048]
